One subsystem of Path2Models BMID000000140578, a genome-scale metabolic model of Mycobacterium sp. (strain Spyr1): 38 reactions and 45 genes.
The model assigns no subsystems; reactions are grouped by the KEGG pathway of their KEGG reaction, so a group may be only a fragment of its pathway. Arrows are two-way because the pipeline did not curate directions.

- H(+) + L-glutamine zwitterion + ADP + phosphate <=> NH4(+) + ATP + L-glutamate in the intracellular. L-Glutamate:ammonia ligase (ADP-forming) (EC 6.3.1.2), encoded by Mspyr1_20310 or Mspyr1_22530 or Mspyr1_22590 or Mspyr1_26470 or Mspyr1_34100 or Mspyr1_48790 or Mspyr1_17640.
- H2O + NAD(+) + L-glutamate <=> H(+) + NADH(2-) + NH4(+) + 2-oxoglutarate in the intracellular. L-glutamate:NAD+ oxidoreductase (deaminating) (EC 1.4.1.2, 1.4.1.3, 1.4.1.4), encoded by Mspyr1_19990 or Mspyr1_13320 or Mspyr1_29360 or Mspyr1_29370 or Mspyr1_50720 or Mspyr1_50730.
- H2O + NADP(+) + L-glutamate <=> H(+) + NH4(+) + 2-oxoglutarate + NADPH in the intracellular. L-Glutamate:NADP+ oxidoreductase (deaminating) (EC 1.4.1.13, 1.4.1.2, 1.4.1.3, 1.4.1.4), encoded by Mspyr1_13320 or Mspyr1_19990 or Mspyr1_29360 or Mspyr1_29370 or Mspyr1_50720 or Mspyr1_50730.
- 2-oxoglutarate + N(2)-acetyl-L-ornithine zwitterion <=> 2-acetamido-5-oxopentanoate + L-glutamate in the intracellular. N2-Acetyl-L-ornithine:2-oxoglutarate aminotransferase (EC 2.6.1.11), encoded by Mspyr1_28690.
- H(+) + N-acetyl-L-gamma-glutamyl phosphate(3-) + NADPH <=> 2-acetamido-5-oxopentanoate + NADP(+) + phosphate in the intracellular. N-acetyl-L-glutamate-5-semialdehyde:NADP+ 5-oxidoreductase (phosphrylating) (EC 1.2.1.38), encoded by Mspyr1_28720.
- 2 H2O + (S)-1-pyrroline-5-carboxylate + NADP(+) <=> H(+) + NADPH + L-glutamate in the intracellular. (S)-1-pyrroline-5-carboxylate:NADP+ oxidoreductase (EC 1.5.1.12), encoded by Mspyr1_16040.
- H2O + L-glutamine zwitterion <=> NH4(+) + L-glutamate in the intracellular. L-Glutamine amidohydrolase (EC 1.4.1.13, 1.4.7.1, 3.5.1.2, 3.5.1.38, 4.3.3.6, 6.3.5.4, 6.3.5.5), encoded by Mspyr1_17640 or Mspyr1_20310 or Mspyr1_22530 or Mspyr1_22590 or Mspyr1_26470 or Mspyr1_34100 or Mspyr1_48790.
- 2 H2O + (S)-1-pyrroline-5-carboxylate + NAD(+) <=> H(+) + NADH(2-) + L-glutamate in the intracellular. (S)-1-pyrroline-5-carboxylate:NAD+ oxidoreductase (EC 1.5.1.-, 1.5.1.12), encoded by Mspyr1_16040.
- H(+) + CoA + N-acetyl-L-glutamate(2-) <=> acetyl-CoA(4-) + L-glutamate in the intracellular. acetyl-CoA:L-glutamate N-acetyltransferase (EC 2.1.4.1, 2.3.1.1), encoded by Mspyr1_28710 or Mspyr1_33350.
- L-ornithinium(1+) + N-acetyl-L-glutamate(2-) <=> N(2)-acetyl-L-ornithine zwitterion + L-glutamate in the intracellular. N2-Acetyl-L-ornithine:L-glutamate N-acetyltransferase (EC 2.3.1.35), encoded by Mspyr1_28710.
- H2O + N(2)-acetyl-L-ornithine zwitterion <=> L-ornithinium(1+) + acetate in the intracellular. N2-Acetyl-L-ornithine amidohydrolase (EC 3.5.1.14, 3.5.1.16), encoded by Mspyr1_28710.
- H(+) + L-citrulline zwitterion + phosphate <=> L-ornithinium(1+) + carbamoyl phosphate(2-) in the intracellular. Carbamoyl-phosphate:L-ornithine carbamoyltransferase (EC 2.1.3.3), encoded by Mspyr1_28680.
- L-ornithinium(1+) + 2-oxoglutarate <=> L-glutamic 5-semialdehyde zwitterion + L-glutamate in the intracellular. L-Ornithine:2-oxo-acid aminotransferase (EC 2.6.1.13), encoded by Mspyr1_44890.
- H2O + L-glutamic 5-semialdehyde zwitterion + NAD(+) <=> 2 H(+) + NADH(2-) + L-glutamate in the intracellular. L-Glutamate 5-semialdehyde:NAD+ oxidoreductase (EC 1.5.1.12), encoded by Mspyr1_16040.
- ATP + L-glutamate <=> L-gamma-glutamyl phosphate(2-) + ADP in the intracellular. ATP:L-glutamate 5-phosphotransferase (EC 2.7.2.11), encoded by Mspyr1_20730.
- H(+) + L-gamma-glutamyl phosphate(2-) + NADPH <=> L-glutamic 5-semialdehyde zwitterion + NADP(+) + phosphate in the intracellular. L-glutamate-5-semialdehyde:NADP+ 5-oxidoreductase (phosphorylating) (EC 1.2.1.41), encoded by Mspyr1_20790.
- 2 H(+) + (S)-1-pyrroline-5-carboxylate + NADPH <=> L-proline + NADP(+) in the intracellular. L-Proline:NADP+ 5-oxidoreductase (EC 1.5.1.2), encoded by Mspyr1_07090 or Mspyr1_16040.
- H(+) + H(+) + NADPH + 1-pyrroline-3-hydroxy-5-carboxylate <=> NADP(+) + trans-4-hydroxy-L-proline zwitterion in the intracellular. trans-4-Hydroxy-L-proline:NADP+ 5-oxidoreductase (EC 1.5.1.12, 1.5.1.2), encoded by Mspyr1_07090.
- H(+) + H(+) + NADH(2-) + 1-pyrroline-3-hydroxy-5-carboxylate <=> NAD(+) + trans-4-hydroxy-L-proline zwitterion in the intracellular. trans-4-Hydroxy-L-proline:NAD+ 5-oxidoreductase (EC 1.5.1.12, 1.5.1.2), encoded by Mspyr1_07090.
- H(+) + FADH2 + 1-pyrroline-3-hydroxy-5-carboxylate <=> trans-4-hydroxy-L-proline zwitterion + FAD in the intracellular. trans-4-Hydroxy-L-proline:(acceptor) oxidoreductase (EC 1.5.-.-, 1.5.1.12, 1.5.99.8), encoded by Mspyr1_07090.
- H(+) + H(+) + NADH(2-) + (S)-1-pyrroline-5-carboxylate <=> L-proline + NAD(+) in the intracellular. L-Proline:NAD+ 5-oxidoreductase (EC 1.5.1.2, 1.5.99.8), encoded by Mspyr1_07090 or Mspyr1_16040.
- 2 H2O + NAD(+) + 1-pyrroline-3-hydroxy-5-carboxylate <=> H(+) + NADH(2-) + 4-hydroxy-L-glutamate(1-) in the intracellular. L-1-Pyrroline-3-hydroxy-5-carboxylate:NAD+ oxidoreductase (EC 1.5.1.-, 1.5.1.12), encoded by Mspyr1_16040.
- 2 H2O + NADP(+) + 1-pyrroline-3-hydroxy-5-carboxylate <=> H(+) + 4-hydroxy-L-glutamate(1-) + NADPH in the intracellular. L-1-Pyrroline-3-hydroxy-5-carboxylate:NADP+ oxidoreductase (EC 1.5.1.12), encoded by Mspyr1_16040.
- H2O + L-4-hydroxyglutamate semialdehyde + NAD(+) <=> 2 H(+) + NADH(2-) + 4-hydroxy-L-glutamate(1-) in the intracellular. L-erythro-4-Hydroxyglutamate:NAD+ oxidoreductase (EC 1.5.1.12, 1.5.99.8), encoded by Mspyr1_16040.
- H2O + 4-ammoniobutanal + NAD(+) <=> 2 H(+) + NADH(2-) + 4-aminobutanoate in the intracellular. 4-aminobutanal:NAD+ 1-oxidoreductase (EC 1.2.1.-, 1.2.1.19, 1.2.1.3), encoded by Mspyr1_00900 or Mspyr1_09860 or Mspyr1_11810 or Mspyr1_39130 or Mspyr1_42090 or Mspyr1_43690.
- H2O + 4-ammoniobutanal + NADP(+) <=> 2 H(+) + 4-aminobutanoate + NADPH in the intracellular. 4-Aminobutyraldehyde:NAD+ oxidoreductase (EC 1.2.1.3), encoded by Mspyr1_00900 or Mspyr1_09860 or Mspyr1_11810 or Mspyr1_39130 or Mspyr1_42090 or Mspyr1_43690.
- 2 H(+) + NADH(2-) + 4-acetamidobutanoate <=> 4-acetamidobutanal + H2O + NAD(+) in the intracellular. N4-Acetylaminobutanal:NAD+ oxidoreductase (EC 1.2.1.3), encoded by Mspyr1_00900 or Mspyr1_09860 or Mspyr1_11810 or Mspyr1_39130 or Mspyr1_42090 or Mspyr1_43690.
- H(+) + NH4(+) + 4-acetamidobutanal + hydrogen peroxide <=> H(+) + N-acetylputrescinium + H2O + dioxygen in the intracellular. N-Acetylputrescine:oxygen oxidoreductase(deaminating)(flavin-containing) (EC 1.4.3.4), encoded by Mspyr1_49510.
- 4 H2O + 2 L-citrulline zwitterion + 2 nitric oxide + 3 NADP(+) <=> H(+) + 4 dioxygen + 3 NADPH + 2 L-argininium(1+) in the intracellular. L-Arginine,NADPH:oxygen oxidoreductase (nitric-oxide-forming) (EC 1.14.13.165, 1.14.13.39), encoded by Mspyr1_13250.
- L-argininium(1+) + fumarate(2-) <=> (N(omega)-L-arginino)succinate(1-) in the intracellular. 2-(Nomega-L-arginino)succinate arginine-lyase (fumarate-forming) (EC 4.3.2.1), encoded by Mspyr1_28650.
- H(+) + diphosphate(3-) + AMP + (N(omega)-L-arginino)succinate(1-) <=> L-citrulline zwitterion + ATP + L-aspartate(1-) in the intracellular. L-Citrulline:L-aspartate ligase (AMP-forming) (EC 6.3.4.5), encoded by Mspyr1_28660.
- H2O + L-argininium(1+) <=> NH4(+) + L-citrulline zwitterion in the intracellular. L-Arginine iminohydrolase (EC 3.5.3.15, 3.5.3.6), encoded by Mspyr1_13250.
- 2 H(+) + urea + H2O <=> CO(2) + 2 NH4(+) in the intracellular. Urea amidohydrolase (EC 3.5.1.5), encoded by Mspyr1_10670 or Mspyr1_10680 or Mspyr1_26830 or Mspyr1_26840 or Mspyr1_26850.
- H2O + 4-guanidiniumylbutanamide(1+) <=> 4-guanidinobutanoic acid zwitterion + NH4(+) in the intracellular. 4-Guanidinobutanamide amidohydrolase (EC 3.5.1.4), encoded by Mspyr1_21490 or Mspyr1_34730.
- H(+) + creatinine + H2O <=> NH4(+) + N-methylhydantoin in the intracellular. Creatinine iminohydrolase (EC 3.5.4.1, 3.5.4.21), encoded by Mspyr1_20090.
- H(+) + AH2 + (S)-1-pyrroline-5-carboxylate <=> L-proline + an oxidized electron acceptor in the intracellular. L-proline:(acceptor) oxidoreductase (EC 1.5.99.8), encoded by Mspyr1_16040 or Mspyr1_07090.
- ATP + N-acetyl-L-glutamate(2-) <=> N-acetyl-L-gamma-glutamyl phosphate(3-) + ADP in the intracellular. ATP:N-acetyl-L-glutamate 5-phosphotransferase (EC 2.7.2.8), encoded by Mspyr1_28700.
- H2O + agmatinium(2+) <=> urea + putrescine in the intracellular. Agmatine amidinohydrolase (EC 3.5.3.11), encoded by Mspyr1_00320 or Mspyr1_06890 or Mspyr1_26310.

Subsystem: Arginine and proline metabolism